657316.3 (emmamglass/PATHGENN): genome-scale metabolic model of Megamonas hypermegale ART12/1
File 657316.3.sbml in the GitHub repository emmamglass/PATHGENN.

The model has 1062 reactions, 1133 metabolites and 952 genes. Metabolites by compartment: cytosol 1084, extracellular 49.
The model file names no subsystems; reactions are grouped by the subsystem or pathway that their identifiers have in BiGG, VMH, KEGG or MetaCyc, so a group may be only a fragment of its pathway.

Subsystems (reactions, genes):
- Reactions with no subsystem: 81, 104
- Purine metabolism: 71, 75
- Pyrimidine metabolism: 58, 51
- Exchange and demand reactions: 50, 0
- Transport: 42, 0
- Porphyrin and chlorophyll metabolism: 39, 41
- Fatty acid biosynthesis: 32, 15
- Glycolysis / Gluconeogenesis: 27, 48
- Arginine and proline metabolism: 26, 29
- Cysteine and methionine metabolism: 26, 31
- Galactose metabolism: 25, 38
- Fructose and mannose metabolism: 22, 51
- Glycine, serine and threonine metabolism: 22, 35
- Amino sugar and nucleotide sugar metabolism: 20, 21
- Pentose phosphate pathway: 20, 41
- Phenylalanine, tyrosine and tryptophan biosynthesis: 19, 29
- Nicotinate and nicotinamide metabolism: 19, 22
- Ubiquinone and other terpenoid-quinone biosynthesis: 17, 19
- Alanine, aspartate and glutamate metabolism: 16, 29
- Valine, leucine and isoleucine biosynthesis: 16, 8
- Starch and sucrose metabolism: 16, 29
- Valine, leucine and isoleucine degradation: 15, 15
- One carbon pool by folate: 15, 12
- Lysine biosynthesis: 14, 23
- Pantothenate and CoA biosynthesis: 14, 15
- Folate biosynthesis: 13, 17
- Lipopolysaccharide biosynthesis: 12, 22
- Pentose and glucuronate interconversions: 12, 16
- Terpenoid backbone biosynthesis: 11, 15
- Histidine metabolism: 10, 14
- Riboflavin metabolism: 10, 19
- Glycerophospholipid metabolism: 10, 8
- Glycerolipid metabolism: 10, 20
- Chlorocyclohexane and chlorobenzene degradation: 10, 3
- Citrate cycle (TCA cycle): 9, 17
- Phenylalanine metabolism: 9, 15
- Fatty acid elongation: 9, 3
- Methane metabolism: 8, 18
- Pyruvate metabolism: 8, 16
- Biotin metabolism: 8, 13
- Thiamine metabolism: 8, 8
- Glyoxylate and dicarboxylate metabolism: 7, 20
- Selenocompound metabolism: 7, 18
- Inositol phosphate metabolism: 6, 9
- Drug metabolism - other enzymes: 6, 6
- Vitamin B6 metabolism: 6, 8
- Propanoate metabolism: 6, 10
- Peptidoglycan biosynthesis: 6, 10
- Butanoate metabolism: 6, 3
- Glucosinolate biosynthesis: 6, 1
- Nitrogen metabolism: 5, 12
- beta-Alanine metabolism: 5, 6
- Chloroalkane and chloroalkene degradation: 5, 3
- Aminobenzoate degradation: 5, 7
- Sphingolipid metabolism: 4, 11
- Fatty Acid Degradation: 4, 4
- Toluene degradation: 4, 2
- Phenylpropanoid biosynthesis: 4, 4
- Tryptophan metabolism: 4, 4
- D-Alanine metabolism: 3, 5
- Sulfur metabolism: 3, 3
- Streptomycin biosynthesis: 3, 9
- D-Glutamine and D-glutamate metabolism: 3, 3
- Fluorobenzoate degradation: 3, 2
- Glutathione metabolism: 3, 3
- Drug metabolism - cytochrome P450: 3, 1
- Monoterpenoid biosynthesis: 3, 1
- molybdenum cofactor biosynthesis: 2, 10
- Metabolism of xenobiotics by cytochrome P450: 2, 3
- Benzoate degradation: 2, 3
- Lysine degradation: 2, 3
- Tyrosine metabolism: 2, 3
- Cyanoamino acid metabolism: 2, 2
- Aminoacyl-tRNA biosynthesis: 2, 5
- Carbon fixation in photosynthetic organisms: 2, 7
- D-Arginine and D-ornithine metabolism: 2, 1
- Lipoic acid metabolism: 2, 1
- Limonene and pinene degradation: 2, 4
- Ascorbate and aldarate metabolism: 2, 3
- Naphthalene degradation: 2, 1
- capsaicin biosynthesis: 2, 0
- C5-Branched dibasic acid metabolism: 1, 2
- Kdo transfer to lipid IVA III (Chlamydia): 1, 3
- Steroid hormone biosynthesis: 1, 2
- fatty acid beta-oxidation II (peroxisome): 1, 1
- Butirosin and neomycin biosynthesis: 1, 1
- trehalose degradation I (low osmolarity): 1, 3
- superpathway of (Kdo)2-lipid A biosynthesis: 1, 1
- lactose degradation II: 1, 3
- enterobacterial common antigen biosynthesis: 1, 1
- cyanate degradation: 1, 3
- pyruvate fermentation to acetate and lactate I: 1, 2
- superpathway of cytosolic glycolysis (plants), pyruvate dehydrogenase and TCA cycle: 1, 2
- Biosynthesis of unsaturated fatty acids: 1, 3
- glycerol degradation V: 1, 9
- superpathway of seleno-compound metabolism: 1, 1
- Glycosphingolipid biosynthesis - ganglio series: 1, 2
- Taurine and hypotaurine metabolism: 1, 1
- polymyxin resistance: 1, 1
- Phosphonate and phosphinate metabolism: 1, 1
- Biosynthesis of ansamycins: 1, 4
- unsaturated, even numbered fatty acid beta-oxidation: 1, 1
- Steroid degradation: 1, 1
- Caprolactam degradation: 1, 3
- citrate lyase activation: 1, 1
- Biosynthesis of type II polyketide products: 1, 1
- Retinol metabolism: 1, 1
- Styrene degradation: 1, 1
- S-methyl-5'-thioadenosine degradation III: 1, 1
- superpathway of phospholipid biosynthesis I (bacteria): 1, 0
- L-methionine biosynthesis IV (archaea): 1, 0
- L-proline biosynthesis II (from arginine): 1, 0
- iron reduction and absorption: 1, 0
- L-lysine biosynthesis I: 1, 0
- nitrogen fixation I (ferredoxin): 1, 0
- 1,3-propanediol biosynthesis (engineered): 1, 0

Biomass reaction Biomass Reaction: 0.4 Protein biosynthesis + 0.15 RNA transcription + 0.05 DNA replication + 0.05 Lipid + 0.2 Cofactor Pool + 20 H2O + 20 ATP => Biomass + 20 ADP + 20 Phosphate